m9-EX_ser__L_e:14.88Context_Model (extrevaro/e-merlin): Glutamate metabolism
Organism: Pseudomonas putida KT2440
5 reactions and 6 genes.
The model file names no subsystems; reactions are grouped by the subsystem or pathway that their identifiers have in BiGG, VMH, KEGG or MetaCyc, so a group may be only a fragment of its pathway.

- ATP C10H12N5O13P3 + L-Glutamate + Ammonium -> ADP C10H12N5O10P2 + L-Glutamine + H+ + Phosphate in the cytosol. Glutamine synthetase (EC 6.3.1.2), encoded by PP_5046.
- L-Glutamate + H2O + NAD+ <-> 2-Oxoglutarate + H+ + NADH + Ammonium in the cytosol. Glutamate dehydrogenase  NAD (EC 1.4.1.2, 1.4.1.3, 1.4.1.4), encoded by PP_2080.
- L-Glutamine + H2O -> L-Glutamate + Ammonium in the periplasm. Glutaminase (EC 1.4.1.13, 1.4.7.1, 3.5.1.2), encoded by PP_2453.
- L-Glutamate 5-phosphate + H+ + NADPH <-> L-Glutamate 5-semialdehyde + NADP+ + Phosphate in the cytosol. Glutamate-5-semialdehyde dehydrogenase (EC 1.2.1.41), encoded by PP_4811.
- ATP C10H12N5O13P3 + L-Cysteine + L-Glutamate -> ADP C10H12N5O10P2 + Gamma-L-Glutamyl-L-cysteine + H+ + Phosphate in the cytosol. Gamma-glutamylcysteine synthetase (EC 6.3.2.2), encoded by PP_0243 or PP_3253.

Genes: PP_5046, PP_2080, PP_2453, PP_4811, PP_0243, PP_3253